488.146 (emmamglass/PATHGENN): Fructose and mannose metabolism
Organism: Neisseria mucosa
10 reactions and 11 genes.
The model file names no subsystems; reactions are grouped by the subsystem or pathway that their identifiers have in BiGG, VMH, KEGG or MetaCyc, so a group may be only a fragment of its pathway.
Identifiers like nde:NIDE3388 are KEGG genes, often of other species, which seem to stand in for this genome's matching genes.

reaction | equation | compartment | EC | gene rule | PMID
Mannose-1-Phosphate Guanylyltransferase | D-Mannose1-phosphate + GTP → GDP-mannose + PPi | cytosol | 2.7.7.13 | nde:NIDE3388 | -
Protein-N(pai)-phosphohistidine:sugar N(pai)-phosphotransferase | beta-D-Mannose + Protein N-pros-phosphohistidine ⇌ D-mannose-6-phosphate + Protein histidine | cytosol | 2.7.1.69 | nsf:FAH66_09890 | -
D-mannose-6-phosphate aldose-ketose-isomerase | D-mannose-6-phosphate ⇌ 6-O-phosphonato-beta-D-fructofuranose | cytosol | 5.3.1.8 | pvn:A7sIIA15_03235 | -
ATP:D-fructose 6-phosphotransferase | D-Fructose + ATP ⇌ 6-O-phosphonato-beta-D-fructofuranose + ADP + H+ | cytosol | 2.7.1.1, 2.7.1.4 | nsf:FAH66_01400 | -
D-Mannose 6-phosphate 1,6-phosphomutase | D-Mannose1-phosphate ⇌ D-mannose-6-phosphate | cytosol | 5.4.2.8 | nfv:FAH67_04980 | -
Protein-N(pai)-phosphohistidine:sugar N(pai)-phosphotransferase | Protein N-pros-phosphohistidine + D-Fructose ⇌ D-fructose-1-phosphate + Protein histidine | cytosol | 2.7.1.69 | tto:Thethe_01704 | -
D-Fructose 1-phosphate D-glyceraldehyde-3-phosphate-lyase | D-fructose-1-phosphate ⇌ Glycerone-phosphate + D-Glyceraldehyde | cytosol | 4.1.2.13 | nsi:A6J88_02355 | -
Protein-N(pai)-phosphohistidine:sugar N(pai)-phosphotransferase | D-Mannitol + Protein N-pros-phosphohistidine ⇌ 1-O-phosphonato-D-mannitol + Protein histidine | cytosol | 2.7.1.69 | dat:HRM2_08670 | -
D-Allose-6-Phosphate Aldose-Ketose-Isomerase | D-Allose 6-phosphate ⇌ Allulose 6-phosphate | cytosol | 5.3.1.- | nel:NELON_01000 or dfg:B0537_15720 | -
beta-D-Fructan fructohydrolase | Levan + H2O ⇌ D-Fructose | cytosol | 3.2.1.80 | marf:CJ739_2575 | -

Genes: nsf:FAH66_01400, tto:Thethe_01704, nde:NIDE3388, nsi:A6J88_02355, pvn:A7sIIA15_03235, nsf:FAH66_09890, nfv:FAH67_04980, nel:NELON_01000, dfg:B0537_15720, marf:CJ739_2575, dat:HRM2_08670